# Fatty acid metabolism - Campylobacter peloridis
KEGG pathway cpel01212
Organism: Campylobacter peloridis (Prokaryotes > Bacteria > Campylobacterota > Campylobacter)
Derived from the reference map by orthology, which does not show that the pathway is active here.
Class: Pathway map

Fatty acid biosynthesis, initiation (module M00082, complete in this genome):
1. Acetyl-CoA => Malonyl-CoA. ATP + Acetyl-CoA + HCO3- <=> ADP + Orthophosphate + Malonyl-CoA (R00742, EC 6.4.1.2). Catalysed by acetyl-CoA carboxylase, biotin carboxylase subunit: accC (CPEL_1404); acetyl-CoA carboxylase carboxyl transferase subunit alpha: accA (CPEL_0299); acetyl-CoA carboxylase carboxyl transferase subunit beta: accD (CPEL_0216); acetyl-CoA carboxylase biotin carboxyl carrier protein: accB (CPEL_1405).
2. Malonyl-CoA => Malonyl-[acyl-carrier protein]. Malonyl-CoA + Acyl-carrier protein <=> CoA + Malonyl-[acyl-carrier protein] (R01626, EC 2.3.1.39). Catalysed by [acyl-carrier-protein] S-malonyltransferase: fabD (CPEL_0206).
3. From the substrate of step 1: Acetyl-CoA => Acetyl-[acyl-carrier protein]. Reaction R01624. No gene is listed for this step.
4. Acetyl-[acyl-carrier protein] + Malonyl-[acyl-carrier protein] => Acetoacetyl-[acp]. Acetyl-[acyl-carrier protein] + Malonyl-[acyl-carrier protein] <=> Acetoacetyl-[acp] + CO2 + Acyl-carrier protein (R04355, EC 2.3.1.179). Catalysed by 3-oxoacyl-[acyl-carrier-protein] synthase II: fabF (CPEL_0298).
- Alternative to steps 3-4: Acetyl-CoA + Malonyl-[acyl-carrier protein] => Acetoacetyl-[acp]. Acetyl-CoA + Malonyl-[acyl-carrier protein] <=> Acetoacetyl-[acp] + CoA + CO2 (R10707, EC 2.3.1.180). Catalysed by 3-oxoacyl-[acyl-carrier-protein] synthase III: CPEL_1418, CPEL_1422, fabH (CPEL_1440).

Further reactions:
- Acetoacetyl-[acp] => (3R)-3-Hydroxybutanoyl-[acyl-carrier protein]. (3R)-3-Hydroxybutanoyl-[acyl-carrier protein] + NADP+ <=> Acetoacetyl-[acp] + NADPH + H+ (R04533, EC 1.1.1.100). Catalysed by 3-oxoacyl-[acyl-carrier protein] reductase: fabG (CPEL_0281).
- (3R)-3-Hydroxybutanoyl-[acyl-carrier protein] => But-2-enoyl-[acyl-carrier protein]. (3R)-3-Hydroxybutanoyl-[acyl-carrier protein] <=> But-2-enoyl-[acyl-carrier protein] + H2O (R04428, EC 4.2.1.59). Catalysed by 3-hydroxyacyl-[acyl-carrier-protein] dehydratase: fabZ (CPEL_1503).
- Butyryl-[acp] + Malonyl-[acyl-carrier protein] => 3-Oxohexanoyl-[acp]. Butyryl-[acp] + Malonyl-[acyl-carrier protein] <=> 3-Oxohexanoyl-[acp] + CO2 + Acyl-carrier protein (R04952, EC 2.3.1.179). Catalysed by 3-oxoacyl-[acyl-carrier-protein] synthase II: fabF.
- 3-Oxohexanoyl-[acp] => (3R)-3-Hydroxyhexanoyl-[acyl-carrier protein]. (3R)-3-Hydroxyhexanoyl-[acyl-carrier protein] + NADP+ <=> 3-Oxohexanoyl-[acp] + NADPH + H+ (R04953, EC 1.1.1.100). Catalysed by 3-oxoacyl-[acyl-carrier protein] reductase: fabG.
- (3R)-3-Hydroxyhexanoyl-[acyl-carrier protein] => trans-Hex-2-enoyl-[acp]. (3R)-3-Hydroxyhexanoyl-[acyl-carrier protein] <=> trans-Hex-2-enoyl-[acp] + H2O (R04954, EC 4.2.1.59). Catalysed by 3-hydroxyacyl-[acyl-carrier-protein] dehydratase: fabZ.
- Hexanoyl-[acp] + Malonyl-[acyl-carrier protein] => 3-Oxooctanoyl-[acp]. Hexanoyl-[acp] + Malonyl-[acyl-carrier protein] <=> 3-Oxooctanoyl-[acp] + CO2 + Acyl-carrier protein (R04957, EC 2.3.1.179). Catalysed by 3-oxoacyl-[acyl-carrier-protein] synthase II: fabF.
- 3-Oxooctanoyl-[acp] => (3R)-3-Hydroxyoctanoyl-[acyl-carrier protein]. (3R)-3-Hydroxyoctanoyl-[acyl-carrier protein] + NADP+ <=> 3-Oxooctanoyl-[acp] + NADPH + H+ (R04536, EC 1.1.1.100). Catalysed by 3-oxoacyl-[acyl-carrier protein] reductase: fabG.
- (3R)-3-Hydroxyoctanoyl-[acyl-carrier protein] => trans-Oct-2-enoyl-[acp]. (3R)-3-Hydroxyoctanoyl-[acyl-carrier protein] <=> trans-Oct-2-enoyl-[acp] + H2O (R04537, EC 4.2.1.59). Catalysed by 3-hydroxyacyl-[acyl-carrier-protein] dehydratase: fabZ.
- Octanoyl-[acp] + Malonyl-[acyl-carrier protein] => 3-Oxodecanoyl-[acp]. Octanoyl-[acp] + Malonyl-[acyl-carrier protein] <=> 3-Oxodecanoyl-[acp] + CO2 + Acyl-carrier protein (R04960, EC 2.3.1.179). Catalysed by 3-oxoacyl-[acyl-carrier-protein] synthase II: fabF.
- 3-Oxodecanoyl-[acp] => (3R)-3-Hydroxydecanoyl-[acyl-carrier protein]. (3R)-3-Hydroxydecanoyl-[acyl-carrier protein] + NADP+ <=> 3-Oxodecanoyl-[acp] + NADPH (R04534, EC 1.1.1.100). Catalysed by 3-oxoacyl-[acyl-carrier protein] reductase: fabG.
- (3R)-3-Hydroxydecanoyl-[acyl-carrier protein] => trans-Dec-2-enoyl-[acp]. (3R)-3-Hydroxydecanoyl-[acyl-carrier protein] <=> trans-Dec-2-enoyl-[acp] + H2O (R04535, EC 4.2.1.59). Catalysed by 3-hydroxyacyl-[acyl-carrier-protein] dehydratase: fabZ.
- Decanoyl-[acp] + Malonyl-[acyl-carrier protein] => 3-Oxododecanoyl-[acp]. Decanoyl-[acp] + Malonyl-[acyl-carrier protein] <=> 3-Oxododecanoyl-[acp] + CO2 + Acyl-carrier protein (R04963, EC 2.3.1.179). Catalysed by 3-oxoacyl-[acyl-carrier-protein] synthase II: fabF.
- 3-Oxododecanoyl-[acp] => (3R)-3-Hydroxydodecanoyl-[acyl-carrier protein]. (3R)-3-Hydroxydodecanoyl-[acyl-carrier protein] + NADP+ <=> 3-Oxododecanoyl-[acp] + NADPH + H+ (R04964, EC 1.1.1.100). Catalysed by 3-oxoacyl-[acyl-carrier protein] reductase: fabG.
- (3R)-3-Hydroxydodecanoyl-[acyl-carrier protein] => trans-Dodec-2-enoyl-[acp]. (3R)-3-Hydroxydodecanoyl-[acyl-carrier protein] <=> trans-Dodec-2-enoyl-[acp] + H2O (R04965, EC 4.2.1.59). Catalysed by 3-hydroxyacyl-[acyl-carrier-protein] dehydratase: fabZ.
- Dodecanoyl-[acyl-carrier protein] + Malonyl-[acyl-carrier protein] => 3-Oxotetradecanoyl-[acp]. Dodecanoyl-[acyl-carrier protein] + Malonyl-[acyl-carrier protein] <=> 3-Oxotetradecanoyl-[acp] + CO2 + Acyl-carrier protein (R04726, EC 2.3.1.179). Catalysed by 3-oxoacyl-[acyl-carrier-protein] synthase II: fabF.
- 3-Oxotetradecanoyl-[acp] => (3R)-3-Hydroxytetradecanoyl-[acyl-carrier protein]. (3R)-3-Hydroxytetradecanoyl-[acyl-carrier protein] + NADP+ <=> 3-Oxotetradecanoyl-[acp] + NADPH + H+ (R04566, EC 1.1.1.100). Catalysed by 3-oxoacyl-[acyl-carrier protein] reductase: fabG.
- (3R)-3-Hydroxytetradecanoyl-[acyl-carrier protein] => trans-Tetradec-2-enoyl-[acp]. (3R)-3-Hydroxytetradecanoyl-[acyl-carrier protein] <=> trans-Tetradec-2-enoyl-[acp] + H2O (R04568, EC 4.2.1.59). Catalysed by 3-hydroxyacyl-[acyl-carrier-protein] dehydratase: fabZ.
- Tetradecanoyl-[acp] + Malonyl-[acyl-carrier protein] => 3-Oxohexadecanoyl-[acp]. Tetradecanoyl-[acp] + Malonyl-[acyl-carrier protein] <=> 3-Oxohexadecanoyl-[acp] + CO2 + Acyl-carrier protein (R04968, EC 2.3.1.179). Catalysed by 3-oxoacyl-[acyl-carrier-protein] synthase II: fabF.
- 3-Oxohexadecanoyl-[acp] => (3R)-3-Hydroxypalmitoyl-[acyl-carrier protein]. (3R)-3-Hydroxypalmitoyl-[acyl-carrier protein] + NADP+ <=> 3-Oxohexadecanoyl-[acp] + NADPH + H+ (R04543, EC 1.1.1.100). Catalysed by 3-oxoacyl-[acyl-carrier protein] reductase: fabG.
- (3R)-3-Hydroxypalmitoyl-[acyl-carrier protein] => trans-Hexadec-2-enoyl-[acp]. (3R)-3-Hydroxypalmitoyl-[acyl-carrier protein] <=> trans-Hexadec-2-enoyl-[acp] + H2O (R04544, EC 4.2.1.59). Catalysed by 3-hydroxyacyl-[acyl-carrier-protein] dehydratase: fabZ.
- Hexadecanoyl-[acp] => 3-Oxostearoyl-[acp]. Hexadecanoyl-[acp] + Malonyl-[acyl-carrier protein] <=> 3-Oxostearoyl-[acp] + Acyl-carrier protein + CO2 (R07762, EC 2.3.1.179). Catalysed by 3-oxoacyl-[acyl-carrier-protein] synthase II: fabF.
- 3-Oxostearoyl-[acp] => (3R)-3-Hydroxyoctadecanoyl-[acyl-carrier protein]. 3-Oxostearoyl-[acp] + NADPH + H+ <=> (3R)-3-Hydroxyoctadecanoyl-[acyl-carrier protein] + NADP+ (R07763, EC 1.1.1.100). Catalysed by 3-oxoacyl-[acyl-carrier protein] reductase: fabG.
- (3R)-3-Hydroxyoctadecanoyl-[acyl-carrier protein] => (2E)-Octadecenoyl-[acp]. (3R)-3-Hydroxyoctadecanoyl-[acyl-carrier protein] <=> (2E)-Octadecenoyl-[acp] + H2O (R07764, EC 2.3.1.-, 4.2.1.-). Catalysed by 3-hydroxyacyl-[acyl-carrier-protein] dehydratase: fabZ.

Modules complete in this genome:
- Fatty acid biosynthesis, initiation (M00082)

Related pathways:
- Citrate cycle (TCA cycle)
